indole-3-acetate biosynthesis VI (bacteria) in an organism or community that the file does not name
Subsystem of B22L (wtscott31/megasphaera-mjr8396c-gem), a genome-scale metabolic model of an organism or community that the file does not name. It holds 9 reactions and 2 genes.

1. L-Aspartate:2-oxoglutarate aminotransferase (rxn00260_c0), EC 2.6.1.1, 2.6.1.57, 2.6.1.27
   2-Oxoglutarate + L-Aspartate ⇌ L-Glutamate + Oxaloacetate  (cytosol)
   Genes: NZ_CP007443_1_206 or NZ_CP007443_1_255

2. L-Tryptophan:2-oxoglutarate aminotransferase (rxn00483_c0), EC 2.6.1.1, 2.6.1.57, 2.6.1.27
   2-Oxoglutarate + L-Tryptophan ⇌ L-Glutamate + Indolepyruvate  (cytosol)
   Genes: NZ_CP007443_1_206 or NZ_CP007443_1_255

3. L-Phenylalanine:2-oxoglutarate aminotransferase (rxn00493_c0), EC 2.6.1.1, 2.6.1.57, 2.6.1.27
   2-Oxoglutarate + L-Phenylalanine ⇌ L-Glutamate + Phenylpyruvate  (cytosol)
   Genes: NZ_CP007443_1_206 or NZ_CP007443_1_255

4. L-Tyrosine:2-oxoglutarate aminotransferase (rxn00527_c0), EC 2.6.1.1, 2.6.1.57, 2.6.1.27
   2-Oxoglutarate + L-Tyrosine ⇌ L-Glutamate + p-hydroxyphenylpyruvate  (cytosol)
   Genes: NZ_CP007443_1_206 or NZ_CP007443_1_255

5. L-Cysteine:2-oxoglutarate aminotransferase (rxn00647_c0), EC 2.6.1.1, 2.6.1.57, 2.6.1.27
   2-Oxoglutarate + L-Cysteine ⇌ L-Glutamate + Mercaptopyruvate  (cytosol)
   Genes: NZ_CP007443_1_206 or NZ_CP007443_1_255

6. L-Cysteate:2-oxoglutarate aminotransferase (rxn01757_c0), EC 2.6.1.1, 2.6.1.57, 2.6.1.27
   2-Oxoglutarate + L-Cysteate ⇌ L-Glutamate + 3-Sulfopyruvate  (cytosol)
   Genes: NZ_CP007443_1_206 or NZ_CP007443_1_255

7. 3-Sulfino-L-alanine:2-oxoglutarate aminotransferase (rxn01906_c0), EC 2.6.1.1, 2.6.1.57, 2.6.1.27
   2-Oxoglutarate + 3-Sulfinoalanine ⇌ L-Glutamate + 3-Sulfinopyruvate  (cytosol)
   Genes: NZ_CP007443_1_206 or NZ_CP007443_1_255

8. 5-Hydroxy-L-tryptophan:2-oxoglutarate aminotransferase (rxn01947_c0), EC 2.6.1.1, 2.6.1.57, 2.6.1.27
   2-Oxoglutarate + 5-Hydroxy-L-tryptophan ⇌ L-Glutamate + 5-Hydroxyindolepyruvate  (cytosol)
   Genes: NZ_CP007443_1_206 or NZ_CP007443_1_255

9. L-erythro-4-Hydroxyglutamate:2-oxoglutarate aminotransferase (rxn15507_c0), EC 2.6.1.1, 2.6.1.57, 2.6.1.27
   2-Oxoglutarate + (2S,4R)-2-amino-4-hydroxypentanedioate ⇌ L-Glutamate + (2R)-2-hydroxy-4-oxopentanedioate  (cytosol)
   Genes: NZ_CP007443_1_206 or NZ_CP007443_1_255